Cardiolipin Biosynthesis CL(20:2(11Z,14Z)/22:6(4Z,7Z,10Z,13Z,16Z,19Z)/18:2(9Z,12Z)/20:4(5Z,8Z,11Z,14Z)) (SMP0256120)

Organism: Homo sapiens
Category: Metabolite Pathway / Metabolic

Reactions among these elements
1. Dihydroxyacetone phosphate + NADH => Glycerol 3-phosphate + NAD; enzyme: Glycerol-3-phosphate dehydrogenase [NAD(+)], cytoplasmic (GPD1)
2. Eicosadienoyl-CoA + Glycerol 3-phosphate => Coenzyme A + LysoPA(20:2(11Z,14Z)/0:0); enzyme: Glycerol-3-phosphate acyltransferase (GPAM)
3. LysoPA(20:2(11Z,14Z)/0:0) + Docosahexaenoyl-CoA => Coenzyme A + PA(20:2(11Z,14Z)/22:6(4Z,7Z,10Z,13Z,16Z,19Z)); enzyme: 1-Acyl-sn-glycerol-3-phosphate acyltransferase epsilon

Proteins
Glycerol-3-phosphate dehydrogenase [NAD(+)], cytoplasmic (GPD1, P21695); 1-Acyl-sn-glycerol-3-phosphate acyltransferase epsilon (AGPAT5, Q9NUQ2); Phosphatidate cytidylyltransferase 2 (CDS2, O95674); CDP-diacylglycerol--glycerol-3-phosphate 3-phosphatidyltransferase, mitochondrial (PGS1, Q32NB8); Phosphatidylglycerophosphatase and protein-tyrosine phosphatase 1 (PTPMT1, Q8WUK0); Cardiolipin synthase (CRLS1, Q9UJA2); Glycerol-3-phosphate acyltransferase

Genes in the diagram
GPAM

Metabolites
CDP-DG(18:2(9Z,12Z)/20:4(5Z,8Z,11Z,14Z)); Coenzyme A; Cytidine monophosphate; Cytidine triphosphate; Dihydroxyacetone phosphate; Docosahexaenoyl-CoA; Eicosadienoyl-CoA; Glycerol 3-phosphate; Hydrogen Ion; LysoPA(20:2(11Z,14Z)/0:0); NAD; NADH; PA(20:2(11Z,14Z)/22:6(4Z,7Z,10Z,13Z,16Z,19Z)); PG(16:0/16:0); Phosphate; Pyrophosphate; Water

Description
Cardiolipin (CL) is an important component of the inner mitochondrial membrane where it constitutes about 20% of the total lipid composition. It is essential for the optimal function of numerous enzymes that are involved in mitochondrial energy metabolism (Wikipedia). Cardiolipin biosynthesis occurs mainly in the mitochondria, but there also exists an alternative synthesis route for CDP-diacylglycerol that takes place in the endoplasmic reticulum. This second route may supplement this pathway. All membrane-localized enzymes are coloured dark green in the image. First, dihydroxyacetone phosphate (or glycerone phosphate) from glycolysis is used by the cytosolic enzyme glycerol-3-phosphate dehydrogenase [NAD(+)] to synthesize sn-glycerol 3-phosphate. Second, the mitochondrial outer membrane enzyme glycerol-3-phosphate acyltransferase esterifies an acyl-group to the sn-1 position of sn-glycerol 3-phosphate to form 1-acyl-sn-glycerol 3-phosphate (lysophosphatidic acid or LPA). Third, the enzyme 1-acyl-sn-glycerol-3-phosphate acyltransferase converts LPA into phosphatidic acid (PA or 1,2-diacyl-sn-glycerol 3-phosphate) by esterifying an acyl-group to the sn-2 position of the glycerol backbone. PA is then transferred to the inner mitochondrial membrane to continue cardiolipin synthesis. Fourth, magnesium-dependent phosphatidate cytidylyltransferase catalyzes the conversion of PA into CDP-diacylglycerol. Fifth, CDP-diacylglycerol--glycerol-3-phosphate 3-phosphatidyltransferase synthesizes phosphatidylglycerophosphate (PGP). Sixth, phosphatidylglycerophosphatase and protein-tyrosine phosphatase dephosphorylates PGP to form phosphatidylglycerol (PG). Last, cardiolipin synthase catalyzes the synthesis of cardiolipin by transferring a phosphatidyl group from a second CDP-diacylglycerol to PG. It requires a divalent metal cation cofactor.

References
PMID 16678169, PMID 21173190, PMID 22409430, PMID 18238778, PMID 16460752, PMID 24549054, PMID 7772607, PMID 14702039, PMID 17974005